Ubiquinone and other terpenoid-quinone biosynthesis in an organism or community that the file does not name
Subsystem of gel_reference_model (margu2/iGEL604-GEM), a genome-scale metabolic model of an organism or community that the file does not name. It holds 9 reactions and 7 genes.

1. L-tyrosine:2-oxoglutarate aminotransferase, EC 2.6.1.1, 2.6.1.5, 2.6.1.9, 2.6.1.57
   2-Oxoglutarate + L-Tyrosine ⇌ L-Glutamate + 3-(4-Hydroxyphenyl)pyruvate  (system)
   Genes: IB49_02630
   Note: Included by getKEGGModelForOrganism (without HMMs)

2. O-Succinylbenzoate:CoA ligase (AMP-forming), EC 6.2.1.26
   ATP + CoA + 2-Succinylbenzoate ⇌ Diphosphate + AMP + 2-Succinylbenzoyl-CoA  (system)
   Genes: IB49_06240
   Note: Included by getKEGGModelForOrganism (without HMMs)

3. 4-(2-carboxyphenyl)-4-oxobutanoyl-CoA dehydratase (cyclizing), EC 4.1.3.36
   2-Succinylbenzoyl-CoA ⇌ H2O + 1,4-Dihydroxy-2-naphthoyl-CoA  (system)
   Genes: IB49_06250
   Note: Included by getKEGGModelForOrganism (without HMMs)

4. rxn03755
   2-Succinylbenzoyl-CoA → CoA + Spirodilactone  (system)
   Note: Included by getKEGGModelForOrganism (without HMMs). Spontaneous reaction

5. (1R,6R)-6-hydroxy-2-succinylcyclohexa-2,4-diene-1-carboxylate hydrolyase (2-succinylbenzoate-forming), EC 4.2.1.113
   H2O + 2-Succinylbenzoate ⇌ (1R,6R)-6-Hydroxy-2-succinylcyclohexa-2,4-diene-1-carboxylate  (system)
   Genes: IB49_14910
   Note: Included by getKEGGModelForOrganism (without HMMs)

6. 2-succinyl-6-hydroxy-2,4-cyclohexadiene-1-carboxylate synthase, EC 4.2.99.20
   2-Succinyl-5-enolpyruvyl-6-hydroxy-3-cyclohexene-1-carboxylate ⇌ Pyruvate + (1R,6R)-6-Hydroxy-2-succinylcyclohexa-2,4-diene-1-carboxylate  (system)
   Genes: IB49_06255
   Note: Included by getKEGGModelForOrganism (without HMMs)

7. R04990, EC 2.1.1.201
   S-Adenosyl-L-methionine + 2-Octaprenyl-6-methoxy-1,4-benzoquinone ⇌ S-Adenosyl-L-homocysteine + 2-Octaprenyl-3-methyl-6-methoxy-1,4-benzoquinone  (system)
   Genes: IB49_02830
   Note: Included by getKEGGModelForOrganism (without HMMs)

8. S-adenosyl-L-methione:demethylmenaquinol methyltransferase, EC 2.1.1.163
   S-Adenosyl-L-methionine + Demethylmenaquinol ⇌ S-Adenosyl-L-homocysteine + Menaquinol  (system)
   Genes: IB49_02830
   Note: Included by getKEGGModelForOrganism (without HMMs)

9. all-trans-polyprenyl-diphosphate:1,4-dihydroxy-2-naphthoate polyprenyltransferase, EC 2.5.1.74
   1,4-Dihydroxy-2-naphthoate + all-trans-Polyprenyl diphosphate ⇌ CO2 + Diphosphate + Demethylmenaquinol  (system)
   Genes: IB49_06270
   Note: Included by getKEGGModelForOrganism (without HMMs)

Genes: IB49_02630, IB49_06240, IB49_14910, IB49_02830, IB49_06250, IB49_06255, IB49_06270